One subsystem of GintestinalisAssemblageADH (maureencarey/paradigm), a genome-scale metabolic model of an organism or community that the file does not name: 4 reactions and 4 genes.
The model file names no subsystems; reactions are grouped by the subsystem or pathway that their identifiers have in BiGG, VMH, KEGG or MetaCyc, so a group may be only a fragment of its pathway.

- D-Fructose 1-phosphate -> Dihydroxyacetone phosphate + D-Glyceraldehyde in the cytoplasm. D Fructose 1 phosphate D glyceraldehyde 3 phosphate lyase (EC 4.1.2.13), encoded by DHA2_11043-t26_1-p1. Rhea 30853, 30852; KEGG R02568; MetaNetX MNXR99460.
- GTP + H+ + D-Mannose 1-phosphate -> GDP-D-mannose + Diphosphate in the cytoplasm. Mannose 1 phosphate guanylyltransferase (EC 2.7.7.13), encoded by DHA2_152951-t26_1-p1. Rhea 15232, 15230; KEGG R00885; MetaNetX MNXR101375.
- D-Glucose + H+ + NADPH -> NADP+ + D-Sorbitol in the cytoplasm. D sorbitol reductase (EC 1.1.1.21), encoded by DHA2_9008-t26_1-p1. MetaNetX MNXR104286.
- NADP+ + D-Sorbitol -> Alpha-D-glucose + H+ + NADPH in the cytoplasm. D-Glucitol:NADP+ 1-oxidoreductase (EC 1.1.1.2, 1.1.1.21), encoded by DHA2_7260-t26_1-p1. KEGG R01787; MetaNetX MNXR104287.

Genes: DHA2_11043-t26_1-p1, DHA2_152951-t26_1-p1, DHA2_9008-t26_1-p1, DHA2_7260-t26_1-p1

Subsystem: Fructose and mannose metabolism